Lactobacillus acetotolerans strain UBA4970 (Tjmoutinho/Lactobacillus): Streptomycin biosynthesis
Organism: Lactobacillus acetotolerans
5 reactions and 6 genes.
The model file names no subsystems; reactions are grouped by the subsystem or pathway that their identifiers have in BiGG, VMH, KEGG or MetaCyc, so a group may be only a fragment of its pathway.

reaction | equation | compartment | EC | gene rule | PMID
dTTP:alpha-D-glucose-1-phosphate thymidylyltransferase | Glucose-1-phosphate + TTP <-> PPi + dTDPglucose | cytosol | 2.7.7.24 | 1600_._13_._peg_._934 | -
dTDPglucose 4,6-hydro-lyase | dTDPglucose -> H2O + dTDP-4-oxo-6-deoxy-D-glucose | cytosol | 4.2.1.46 | 1600_._13_._peg_._935 | -
dTDP-4-dehydro-6-deoxy-D-glucose 3,5-epimerase | dTDP-4-oxo-6-deoxy-D-glucose <-> dTDP-4-oxo-L-rhamnose | cytosol | 5.1.3.13 | 1600_._13_._peg_._933 | -
dTDP-6-deoxy-L-mannose:NADP+ 4-oxidoreductase | NADP + dTDP-rhamnose <-> NADPH + H+ + dTDP-4-oxo-L-rhamnose | cytosol | 1.1.1.133 | 1600_._13_._peg_._932 or 1600_._13_._peg_._932 | -
ATP:streptomycin 6-phosphotransferase | ATP + Streptomycin <-> ADP + Streptomycin 6-phosphate | cytosol | 2.7.1.72 | 1600_._13_._peg_._1328 or 1600_._13_._peg_._1329 | -